lactis_constrained (AndrasHartmann/OptPipe), a genome-scale metabolic model of Lactococcus cremoris subsp. cremoris MG1363: subsystems with one or two reactions

Central Metabolism
1. oxidative decarboxylation of acetolacate chemical
   S 2 Acetolactate + H + 0.5 O2 → CO2 + Diacetyl + H2O  (cytoplasm)
2. R R butanediol dehydrogenase, EC 1.1.1.4
   R R 2 3 Butanediol + NAD+ ⇌ R Acetoin + H + Nicotinamide adenine dinucleotide reduced  (cytoplasm)
   Genes: llmg_1642

Putative
1. N acetylmannosamine 6 phoshpate epimerase
   N Acetyl D mannosamine 6 phosphate → N Acetyl D glucosamine 6 phosphate  (cytoplasm)
   Genes: llmg_1317

Alanine and aspartate metabolism
1. aspartate transaminase
   2_Oxoglutarate + L_Aspartate ⇌ L_Glutamate + Oxaloacetate  (cytoplasm)
   Genes: llmg_2019

Nucleotide Metabolism
1. dUTP diphosphatase, EC 3.6.1.-, 3.6.1.23, 3.6.1.9
   dUTP + H2O → dUMP + H + Diphosphate  (cytoplasm)
   Genes: llmg_0816 or llmg_0191
2. phosphopentomutase deoxyribose, EC 5.4.2.7
   2 Deoxy D ribose 1 phosphate ⇌ 2 Deoxy D ribose 5 phosphate  (cytoplasm)
   Genes: llmg_1601

Transport Extracellular
1. Galactitol transport via PEPPyr PTS
   Galactitol [extracellular] + Phosphoenolpyruvate [cytoplasm] → Galactitol 1 phosphate [cytoplasm] + Pyruvate [cytoplasm]
   Genes: llmg_0126 and llmg_0127
2. spermidine transport via ABC system, EC 3.6.3.31
   ATP [cytoplasm] + H2O [cytoplasm] + Spermidine [extracellular] → ADP [cytoplasm] + H [cytoplasm] + Phosphate [cytoplasm] + Spermidine [cytoplasm]
   Genes: llmg_1328 and llmg_1327 and llmg_1326 and llmg_1325

Putative Transporters
1. 4 aminobutyrateglutamate antiport
   4_Aminobutanoate [cytoplasm] + L_Glutamate [extracellular] ⇌ 4_Aminobutanoate [extracellular] + L_Glutamate [cytoplasm]
   Genes: llmg_1178

Glutamate metabolism
1. glutamate decarboxylase, EC 4.1.1.15
   L_Glutamate + H → 4_Aminobutanoate + CO2  (cytoplasm)
   Genes: llmg_1179

Valine leucine and isoleucine metabolism
1. isoleucine transaminase, EC 2.6.1.42
   2_Oxoglutarate + L_Isoleucine ⇌ S 3 Methyl 2 oxopentanoate + L_Glutamate  (cytoplasm)
   Genes: llmg_1181
2. valine transaminase, EC 2.6.1.42, 2.6.1.6
   2_Oxoglutarate + L_Valine ⇌ 3 Methyl 2 oxobutanoate + L_Glutamate  (cytoplasm)
   Genes: llmg_1181

Other
1. nh4 Dissociation
   Ammonium ⇌ H + Ammonia  (cytoplasm)

Glycine and Serine Metabolism
1. phosphoserine transaminase, EC 2.6.1.52
   3_Phosphohydroxypyruvate + L_Glutamate → 2_Oxoglutarate + O Phospho L serine  (cytoplasm)
   Genes: llmg_0565
2. phosphoserine phosphatase L serine, EC 3.1.3.3
   H2O + O Phospho L serine → Phosphate + L_Serine  (cytoplasm)
   Genes: llmg_0567

Pentose Phosphate Cycle
1. ribose 5 phosphate isomerase, EC 5.3.1.6
   alpha D Ribose 5 phosphate ⇌ D Ribulose 5 phosphate  (cytoplasm)
   Genes: llmg_2511 or llmg_0958

Cplx Carb
1. UDP N acetylmuramoyl L alanyl D glutamate lysine synthetase alpha glutamate, EC 6.3.2.7
   ATP + L_Lysine + UDP N acetylmuramoyl L alanyl D glutamate → ADP + 2 H + Phosphate + UDP N acetylmuramoyl L alanyl D glutamyl L lysine  (cytoplasm)
   Genes: llmg_1465 or llmg_1989
2. undecaprenyl diphosphatase
   H2O + Undecaprenyl_diphosphate → H + Phosphate + Undecaprenyl_phosphate  (cytoplasm)

Lipid Cell Wall Metabolism
1. UDPglucose 4 epimerase, EC 5.1.3.2
   UDPglucose ⇌ UDPgalactose  (cytoplasm)
   Genes: llmg_2233

amino acid metabolism
1. Valyl tRNA synthetase, EC 6.1.1.9
   ATP + tRNA Val + L_Valine → AMP + H + Diphosphate + L Valyl tRNA Val  (cytoplasm)
   Genes: llmg_2455